One subsystem of iFS670 (fjsaitua/RY-dFBA), a genome-scale metabolic model of Komagataella phaffii GS115: 16 reactions and 14 genes.

1. biotin synthase, EC 2.8.1.6
   Dethiobiotin + Sulfur ⇌ 2 H+ + Biotin  (cytoplasm)
   Genes: PAS_chr1-3_0052

2. biotin-[acetyl-CoA-carboxylase] ligase, EC 6.2.1.11, 6.3.4.10, 6.3.4.11
   H+ + ATP + Biotin → Diphosphate + Biotinyl-5'-AMP  (cytoplasm)
   Genes: PAS_chr3_0569

3. CoA hydrolase peroxisomal, EC 3, 3.6.1.-
   Coenzyme A + H2O → 2 H+ + Pantetheine 4'-phosphate + Adenosine 3',5'-bisphosphate  (peroxisome)
   Genes: PAS_chr3_0578

4. 2-dehydropantoate 2-reductase, mitochondrial, EC 1.1.1.169
   2-Dehydropantoate + H+ + Nicotinamide adenine dinucleotide phosphate - reduced → Nicotinamide adenine dinucleotide phosphate + (R)-Pantoate  (mitochondrion)
   Genes: PAS_chr1-1_0432

5. 3-methyl-2-oxobutanoate hydroxymethyltransferase, EC 2.1.2.11
   H2O + 3-Methyl-2-oxobutanoate + 5,10-Methylenetetrahydrofolate → 2-Dehydropantoate + 5,6,7,8-Tetrahydrofolate  (cytoplasm)
   Genes: PAS_chr3_1012

6. 2-dehydropantoate 2-reductase, EC 1.1.1.169
   H+ + 2-Dehydropantoate + Nicotinamide adenine dinucleotide phosphate - reduced → Nicotinamide adenine dinucleotide phosphate + (R)-Pantoate  (cytoplasm)
   Genes: PAS_chr4_0968

7. pantothenate synthase, EC 6.3.2.1
   ATP + beta-Alanine + (R)-Pantoate → H+ + AMP + Diphosphate + (R)-Pantothenate  (cytoplasm)
   Genes: PAS_chr1-4_0198

8. pantothenate kinase, EC 2.7.1.33
   ATP + (R)-Pantothenate → H+ + ADP + D-4'-Phosphopantothenate  (cytoplasm)
   Genes: PAS_chr1-1_0324

9. phosphopantothenate-cysteine ligase, EC 6.3.2.5
   L-Cysteine + CTP + D-4'-Phosphopantothenate → H+ + Diphosphate + CMP + N-((R)-4-Phosphopantothenoyl)-L-cysteine  (cytoplasm)
   Genes: PAS_chr2-2_0204

10. phosphopantothenoylcysteine decarboxylase, EC 4.1.1.36
   H+ + N-((R)-4-Phosphopantothenoyl)-L-cysteine → CO2 + Pantetheine 4'-phosphate  (cytoplasm)
   Genes: RPPA07637

11. pantetheine-phosphate adenylyltransferase, EC 2.7.7.3
   H+ + ATP + Pantetheine 4'-phosphate → Diphosphate + Dephospho-CoA  (cytoplasm)
   Genes: PAS_chr4_0023

12. dephospho-CoA kinase, EC 2.7.1.24
   ATP + Dephospho-CoA → H+ + Coenzyme A + ADP  (cytoplasm)
   Genes: PAS_chr4_0477

13. poylamine oxidase, EC 1.5.3.16
   H2O + O2 + N1-Acetylspermine → Hydrogen peroxide + 3-Aminopropanal + N1-Acetylspermidine  (cytoplasm)
   Genes: PAS_chr3_0922

14. polyamine oxidase
   H2O + O2 + N1-Acetylspermidine → Hydrogen peroxide + 3-Aminopropanal + N-Acetylputrescine  (cytoplasm)
   Genes: PAS_chr3_0922

15. aldehyde dehydrogenase 3-aminopropanal, NAD, EC 1.2.1, 1.2.1.19, 1.2.1.3
   H2O + Nicotinamide adenine dinucleotide + 3-Aminopropanal → 2 H+ + Nicotinamide adenine dinucleotide - reduced + beta-Alanine  (cytoplasm)
   Genes: PAS_chr2-1_0453

16. poylamine oxidase, EC 1.5.3.16, 1.5.3.17
   H2O + O2 + Spermine → Hydrogen peroxide + 3-Aminopropanal + Spermidine  (cytoplasm)
   Genes: PAS_chr3_0922

Genes: PAS_chr2-1_0453, PAS_chr3_0569, PAS_chr1-3_0052, PAS_chr3_0578, PAS_chr4_0477, PAS_chr4_0968, PAS_chr1-1_0432, PAS_chr3_1012, PAS_chr1-4_0198, PAS_chr1-1_0324, PAS_chr3_0922, RPPA07637, PAS_chr2-2_0204, PAS_chr4_0023

Subsystem: Pantothenate and CoA Biosynthesis